One subsystem of Path2Models BMID000000141730, a genome-scale metabolic model of Glaciecola nitratireducens (strain JCM 12485 / KCTC 12276 / FR1064): 26 reactions and 48 genes.
The model assigns no subsystems; reactions are grouped by the KEGG pathway of their KEGG reaction, so a group may be only a fragment of its pathway. Arrows are two-way because the pipeline did not curate directions.

- H(+) + oxalatosuccinate(3-) <-> CO(2) + 2-oxoglutarate in the intracellular. oxalosuccinate carboxy-lyase (2-oxoglutarate-forming) (EC 1.1.1.41, 1.1.1.42, 4.1.1.-), encoded by GNIT_2134 or GNIT_2478 or MetaCyc_GJU2_2134_MONOMER. KEGG R00268.
- 2 H(+) + 2-oxoglutarate + Thiamine diphosphate <-> CO(2) + 3-Carboxy-1-hydroxypropyl-ThPP in the intracellular. R00621 (EC 1.2.4.2), encoded by GNIT_2029 or GNIT_2028 or GNIT_2671. KEGG R00621.
- [Dihydrolipoyllysine-residue succinyltransferase] S-succinyldihydrolipoyllysine + Thiamine diphosphate <-> 3-Carboxy-1-hydroxypropyl-ThPP + Enzyme N6-(lipoyl)lysine in the intracellular. R03316 (EC 1.2.4.2), encoded by GNIT_2029 or GNIT_2028 or GNIT_2671. KEGG R03316.
- H(+) + [Dihydrolipoyllysine-residue acetyltransferase] S-acetyldihydrolipoyllysine + Thiamine diphosphate <-> 2-Hydroxyethyl-ThPP + Enzyme N6-(lipoyl)lysine in the intracellular. R03270 (EC 1.2.4.1), encoded by GNIT_2673 or GNIT_2867 or GNIT_2868 or GNIT_2671 or GNIT_2672 or GNIT_2866. KEGG R03270.
- H(+) + H(+) + pyruvate + Thiamine diphosphate <-> CO(2) + 2-Hydroxyethyl-ThPP in the intracellular. pyruvate:thiamin diphosphate acetaldehydetransferase (decarboxylating) (EC 1.2.4.1, 2.2.1.6, 4.1.1.1), encoded by GNIT_2673 or GNIT_2867 or GNIT_2868 or GNIT_2851 or GNIT_2967 or GNIT_2968 or GNIT_2671 or GNIT_2672 or GNIT_2866 or MetaCyc_GJU2_2673_MONOMER or MetaCyc_GJU2_2867_MONOMER or MetaCyc_GJU2_2868_MONOMER. KEGG R00014.
- CO(2) + ADP + phosphoenolpyruvate <-> ATP + oxaloacetate in the intracellular. ATP:oxaloacetate carboxy-lyase (transphosphorylating;phosphoenolpyruvate-forming) (EC 4.1.1.49), encoded by GNIT_3293 or GNIT_0746 or MetaCyc_GJU2_3293_MONOMER. KEGG R00341.
- H2O + acetyl-CoA(4-) + oxaloacetate <-> H(+) + CoA + citrate in the intracellular. acetyl-CoA:oxaloacetate C-acetyltransferase (thioester-hydrolysing) (EC 2.3.3.1, 2.3.3.3, 4.1.3.7), encoded by GNIT_2034 or GNIT_3429 or MetaCyc_GJU2_2034_MONOMER or MetaCyc_GJU2_3429_MONOMER. KEGG R00351.
- H2O + cis-aconitate(3-) <-> citrate in the intracellular. citrate hydro-lyase (cis-aconitate-forming) (EC 4.2.1.3, 4.2.1.4), encoded by GNIT_0691 or GNIT_2625 or GNIT_3156 or MetaCyc_GJU2_691_MONOMER or MetaCyc_GJU2_2625_MONOMER or MetaCyc_GJU2_3156_MONOMER. KEGG R01325.
- CoA + citrate + ATP <-> acetyl-CoA(4-) + oxaloacetate + ADP + phosphate in the intracellular. acetyl-CoA:oxaloacetate C-acetyltransferase [(pro-S)-carboxymethyl-forming, ADP-phosphorylating] (EC 2.3.3.8, 4.1.3.6), encoded by GNIT_2034 or GNIT_3429. KEGG R00352.
- dihydrolipoylprotein + acetyl-CoA(4-) <-> CoA + [Dihydrolipoyllysine-residue acetyltransferase] S-acetyldihydrolipoyllysine in the intracellular. acetyl-CoA:enzyme N6-(dihydrolipoyl)lysine S-acetyltransferase (EC 2.3.1.12), encoded by GNIT_2672 or GNIT_2866 or GNIT_2671 or GNIT_2673 or GNIT_2867 or GNIT_2868. KEGG R02569.
- H(+) + CO(2) + reduced ferredoxin + acetyl-CoA(4-) <-> CoA + oxidized ferredoxin + pyruvate in the intracellular. pyruvate:ferredoxin 2-oxidoreductase (CoA-acetylating) (EC 1.2.7.-, 1.2.7.1), encoded by GNIT_2671 or GNIT_2672 or GNIT_2673 or GNIT_2866 or GNIT_2867 or GNIT_2868. KEGG R01196.
- 2 H(+) + CO(2) + 2 reduced ferredoxin + succinyl-CoA(5-) <-> CoA + 2 oxidized ferredoxin + 2-oxoglutarate in the intracellular. 2-oxoglutarate:ferredoxin oxidoreductase (decarboxylating) (EC 1.2.7.3), encoded by GNIT_2028 or GNIT_2029 or GNIT_2671. KEGG R01197.
- NAD(+) + isocitrate(3-) <-> NADH(2-) + CO(2) + 2-oxoglutarate in the intracellular. Isocitrate:NAD+ oxidoreductase (decarboxylating) (EC 1.1.1.286, 1.1.1.41), encoded by GNIT_2478 or GNIT_2134. KEGG R00709.
- H(+) + oxaloacetate + GTP <-> CO(2) + GDP(2-) + phosphoenolpyruvate in the intracellular. GTP:oxaloacetate carboxy-lyase (adding GTP;phosphoenolpyruvate-forming) (EC 4.1.1.32), encoded by GNIT_0746 or GNIT_3293. KEGG R00431.
- H(+) + CO(2) + phosphoenolpyruvate + IDP <-> ITP(3-) + oxaloacetate in the intracellular. ITP:oxaloacetate carboxy-lyase (adding ITP; phosphoenolpyruvate-forming) (EC 4.1.1.32, 4.1.1.49), encoded by GNIT_0746 or GNIT_3293. KEGG R00726.
- H(+) + phosphate + IDP + succinyl-CoA(5-) <-> CoA + succinate(2-) + ITP(3-) in the intracellular. Succinate:CoA ligase (IDP-forming) (EC 6.2.1.4), encoded by GNIT_2026 or GNIT_2027. KEGG R00727.
- ADP + phosphate + succinyl-CoA(5-) <-> CoA + succinate(2-) + ATP in the intracellular. Succinate:CoA ligase (ADP-forming) (EC 6.2.1.4, 6.2.1.5), encoded by GNIT_2026 or GNIT_2027. KEGG R00405.
- H(+) + CoA + succinate(2-) + GTP <-> GDP(2-) + phosphate + succinyl-CoA(5-) in the intracellular. Succinate:CoA ligase (GDP-forming) (EC 6.2.1.4), encoded by GNIT_2026 or GNIT_2027. KEGG R00432.
- dihydrolipoylprotein + succinyl-CoA(5-) <-> CoA + [Dihydrolipoyllysine-residue succinyltransferase] S-succinyldihydrolipoyllysine in the intracellular. succinyl-CoA:enzyme N6-(dihydrolipoyl)lysine S-succinyltransferase (EC 2.3.1.61), encoded by GNIT_2028 or GNIT_2029 or GNIT_2671. KEGG R02570.
- succinate(2-) + Ubiquinone <-> Ubiquinol + fumarate(2-) in the intracellular. Succinate:ubiquinone oxidoreductase (EC 1.3.5.1), encoded by GNIT_2030 or GNIT_2031 or GNIT_2032 or GNIT_2033. KEGG R02164.
- H2O + fumarate(2-) <-> (S)-malate in the intracellular. (S)-malate hydro-lyase (fumarate-forming) (EC 4.2.1.2), encoded by GNIT_1952 or GNIT_2626 or MetaCyc_GJU2_1952_MONOMER or MetaCyc_GJU2_2626_MONOMER. KEGG R01082.
- H(+) + NADH(2-) + oxaloacetate <-> NAD(+) + (S)-malate in the intracellular. (S)-malate:NAD+ oxidoreductase (EC 1.1.1.299, 1.1.1.37, 1.1.1.38), encoded by GNIT_0742 or MetaCyc_GJU2_742_MONOMER. KEGG R00342.
- H(+) + NADH(2-) + Enzyme N6-(lipoyl)lysine <-> dihydrolipoylprotein + NAD(+) in the intracellular. enzyme N6-(dihydrolipoyl)lysine:NAD+ oxidoreductase (EC 1.8.1.4), encoded by GNIT_2671 or GNIT_2028 or GNIT_2029 or GNIT_1899 or GNIT_1900 or GNIT_1901 or GNIT_2672 or GNIT_2673 or GNIT_2866 or GNIT_2867 or GNIT_2868. KEGG R07618.
- pyruvate + ATP + bicarbonate <-> H(+) + oxaloacetate + ADP + phosphate in the intracellular. Pyruvate:carbon-dioxide ligase (ADP-forming) (EC 6.4.1.1), encoded by GNIT_2323 or GNIT_2324 or GNIT_2325. KEGG R00344.
- H(+) + oxalatosuccinate(3-) + NADPH <-> NADP(+) + isocitrate(3-) in the intracellular. Isocitrate:NADP+ oxidoreductase (EC 1.1.1.42), encoded by GNIT_2134 or GNIT_2478. KEGG R01899.
- H2O + cis-aconitate(3-) <-> isocitrate(3-) in the intracellular. isocitrate hydro-lyase (cis-aconitate-forming) (EC 4.2.1.3), encoded by GNIT_0691 or GNIT_2625 or GNIT_3156. KEGG R01900.

Genes: GNIT_2673, GNIT_2867, GNIT_2868, GNIT_2851, GNIT_2967, GNIT_2968, GNIT_2671, GNIT_2672, GNIT_2866, MetaCyc_GJU2_2673_MONOMER, MetaCyc_GJU2_2867_MONOMER, MetaCyc_GJU2_2868_MONOMER, GNIT_2028, GNIT_2029, GNIT_1899, GNIT_1900, GNIT_1901, GNIT_3293, GNIT_0746, MetaCyc_GJU2_3293_MONOMER, GNIT_2026, GNIT_2027, GNIT_2134, GNIT_2478, MetaCyc_GJU2_2134_MONOMER, GNIT_1952, GNIT_2626, MetaCyc_GJU2_1952_MONOMER, MetaCyc_GJU2_2626_MONOMER, GNIT_0691, GNIT_2625, GNIT_3156, MetaCyc_GJU2_691_MONOMER, MetaCyc_GJU2_2625_MONOMER, MetaCyc_GJU2_3156_MONOMER, GNIT_2034, GNIT_3429, MetaCyc_GJU2_2034_MONOMER, MetaCyc_GJU2_3429_MONOMER, GNIT_0742, MetaCyc_GJU2_742_MONOMER, GNIT_2323, GNIT_2324, GNIT_2325, GNIT_2030, GNIT_2031, GNIT_2032, GNIT_2033

Subsystem: Citrate cycle (TCA cycle)